One subsystem of AGORA2 Clostridium butyricum 5521, a genome-scale metabolic model of Clostridium butyricum 5521, version 2.01: 181 reactions and 68 genes (part 2 of 2).

92. isopentadecanoyl-1-acylglycerol-3-phosphate O-acyltransferase, EC 2.3.1.51
   1-isopentadecanoyl-sn-glycerol 3-phosphate (13-methyl-tetradecanoyl, iso-C15) + fa3coa,Iso-C15:0 CoA Isopentadecanoyl-CoA → CoA + H+ + 1,2-diisopentadecanoyl-sn-glycerol 3-phosphate (13-methyl-tetradecanoyl, iso-C15)  (cytosol)
   Genes: WP_003411818.1 or CBY_RS17200 or WP_003415886.1 or CBY_RS11295

93. isopentadecanoyl-phosphatidate cytidylyltransferase, EC 2.7.7.41
   CTP + H+ + 1,2-diisopentadecanoyl-sn-glycerol 3-phosphate (13-methyl-tetradecanoyl, iso-C15) → CDP-1,2-diisopentadecanoylglycerol (13-methyl-tetradecanoyl, iso-C15) + Diphosphate  (cytosol)
   Genes: FF104_RS05740 [WP_002579627.1] or CBY_RS05615

94. isopentadecanoyl-CDPdiacylglycerol-serine O-phosphatidyltransferase, EC 2.7.8.8
   CDP-1,2-diisopentadecanoylglycerol (13-methyl-tetradecanoyl, iso-C15) + L-serine → CMP + H+ + Phosphatidylserine (13-methyl-tetradecanoyl, iso-C15)  (cytosol)
   Genes: pssA [WP_002582132.1] or WP_003409360.1 or CBY_RS17155 or CBY_RS11200 or CBY_RS09660

95. isopentadecanoyl-phosphatidylserine decarboxylase, EC 4.1.1.65
   H+ + Phosphatidylserine (13-methyl-tetradecanoyl, iso-C15) → CO2 + Phosphatidylethanolamine (13-methyl-tetradecanoyl, iso-C15)  (cytosol)
   Genes: WP_003412128.1 or CBY_RS18675

96. isohexadecanoyl-glycerol-3-phosphate O-acyltransferase, EC 2.3.1.15
   Glycerol 3-phosphate + H+ + fa6coa,Iso-C16:0 CoA Isohexadecanoyl-CoA → 1-isohexadecanoyl-sn-glycerol 3-phosphate (14-methyl-pentadecanoyl, iso-C16) + CoA  (cytosol)
   Genes: unknown gene and CBY_RS03940

97. isohexadecanoyl-1-acylglycerol-3-phosphate O-acyltransferase, EC 2.3.1.51
   1-isohexadecanoyl-sn-glycerol 3-phosphate (14-methyl-pentadecanoyl, iso-C16) + fa6coa,Iso-C16:0 CoA Isohexadecanoyl-CoA → CoA + H+ + 1,2-diisohexadecanoyl-sn-glycerol 3-phosphate (14-methyl-pentadecanoyl, iso-C16)  (cytosol)
   Genes: CBY_RS11295 or WP_003415886.1 or WP_003411818.1 or CBY_RS17200

98. isohexadecanoyl-phosphatidate cytidylyltransferase, EC 2.7.7.41
   CTP + H+ + 1,2-diisohexadecanoyl-sn-glycerol 3-phosphate (14-methyl-pentadecanoyl, iso-C16) → CDP-1,2-diisohexadecanoylglycerol (14-methyl-pentadecanoyl, iso-C16) + Diphosphate  (cytosol)
   Genes: CBY_RS05615 or FF104_RS05740 [WP_002579627.1]

99. isohexadecanoyl-CDPdiacylglycerol-serine O-phosphatidyltransferase, EC 2.7.8.8
   CDP-1,2-diisohexadecanoylglycerol (14-methyl-pentadecanoyl, iso-C16) + L-serine → CMP + H+ + Phosphatidylserine (14-methyl-pentadecanoyl, iso-C16)  (cytosol)
   Genes: CBY_RS11200 or CBY_RS09660 or pssA [WP_002582132.1] or WP_003409360.1 or CBY_RS17155

100. isohexadecanoyl-phosphatidylserine decarboxylase, EC 4.1.1.65
   H+ + Phosphatidylserine (14-methyl-pentadecanoyl, iso-C16) → CO2 + Phosphatidylethanolamine (14-methyl-pentadecanoyl, iso-C16)  (cytosol)
   Genes: WP_003412128.1 or CBY_RS18675

101. isoheptadecanoyl-glycerol-3-phosphate O-acyltransferase, EC 2.3.1.15
   Glycerol 3-phosphate + fa11coa, Iso-C17:0 CoA Isoheptadecanoyl-CoA → 1-isoheptadecanoyl-sn-glycerol 3-phosphate (15-methyl-hexadecanoyl, iso-C17) + CoA  (cytosol)
   Genes: unknown gene and CBY_RS03940

102. isoheptadecanoyl-1-acylglycerol-3-phosphate O-acyltransferase, EC 2.3.1.51
   1-isoheptadecanoyl-sn-glycerol 3-phosphate (15-methyl-hexadecanoyl, iso-C17) + fa11coa, Iso-C17:0 CoA Isoheptadecanoyl-CoA → CoA + 1,2-diisoheptadecanoyl-sn-glycerol 3-phosphate (15-methyl-hexadecanoyl, iso-C17)  (cytosol)
   Genes: WP_003411818.1 or CBY_RS17200 or CBY_RS11295 or WP_003415886.1

103. isoheptadecanoyl-phosphatidate cytidylyltransferase, EC 2.7.7.41
   CTP + H+ + 1,2-diisoheptadecanoyl-sn-glycerol 3-phosphate (15-methyl-hexadecanoyl, iso-C17) → CDP-1,2-diisoheptadecanoylglycerol (15-methyl-hexadecanoyl, iso-C17) + Diphosphate  (cytosol)
   Genes: FF104_RS05740 [WP_002579627.1] or CBY_RS05615

104. isoheptadecanoyl-CDPdiacylglycerolsn-glycerol-3-phosphate 3-phosphatidyltransferase, EC 2.7.8.5
   CDP-1,2-diisoheptadecanoylglycerol (15-methyl-hexadecanoyl, iso-C17) + Glycerol 3-phosphate → CMP + H+ + Phosphatidylglycerophosphate (15-methyl-hexadecanoyl, iso-C17)  (cytosol)

105. isoheptadecanoyl-Phosphatidylglycerophosphate phosphohydrolase, EC 3.1.3.27
   H2O + Phosphatidylglycerophosphate (15-methyl-hexadecanoyl, iso-C17) → Phosphatidylglycerol (15-methyl-hexadecanoyl, iso-C17) + phosphate  (cytosol)
   Genes: CBY_RS16795

106. isoheptadecanoyl-CDPdiacylglycerol-serine O-phosphatidyltransferase, EC 2.7.8.8
   CDP-1,2-diisoheptadecanoylglycerol (15-methyl-hexadecanoyl, iso-C17) + L-serine → CMP + H+ + Phosphatidylserine (15-methyl-hexadecanoyl, iso-C17)  (cytosol)
   Genes: WP_003409360.1 or pssA [WP_002582132.1] or CBY_RS17155 or CBY_RS11200 or CBY_RS09660

107. isoheptadecanoyl-phosphatidylserine decarboxylase, EC 4.1.1.65
   H+ + Phosphatidylserine (15-methyl-hexadecanoyl, iso-C17) → CO2 + Phosphatidylethanolamine (15-methyl-hexadecanoyl, iso-C17)  (cytosol)
   Genes: CBY_RS18675 or WP_003412128.1

108. glycerol-3-phosphate cytidylyltransferase, EC 2.7.7.39
   CTP + Glycerol 3-phosphate + H+ → CDPglycerol + Diphosphate  (cytosol)

109. glycerol-3-phosphate dehydrogenase (NADP), EC 1.1.1.94
   Glycerol 3-phosphate + NADP+ → Dihydroxyacetone phosphate + H+ + NADPH  (cytosol)
   Genes: CBY_RS12300 or CBY_RS12300

110. glycerol-3-phosphate dehydrogenase (ubiquinone-8), EC 1.1.99.5
   Glycerol 3-phosphate + Ubiquinone-8 → Dihydroxyacetone phosphate + Ubiquinol-8  (cytosol)
   Genes: CBY_RS02915 or FF104_RS05440 [WP_002579568.1] or CBY_RS05810

111. glycerol 3 phosphate dehydrogenase FAD irreversible
   FAD + Glycerol 3-phosphate → Dihydroxyacetone phosphate + FADH2  (cytosol)
   Genes: CBY_RS02915 or FF104_RS05440 [WP_002579568.1] or CBY_RS05810

112. Phosphatidylserine syntase (n-C18:0), EC 2.7.8.8
   CDP-1,2-dioctadecanoylglycerol + L-serine → CMP + H+ + phosphatidylserine (dioctadecanoyl, n-C18:0)  (cytosol)
   Genes: CBY_RS11200 or CBY_RS09660 or pssA [WP_002582132.1] or WP_003409360.1 or CBY_RS17155

113. Phosphatidylserine decarboxylase (n-C18:0), EC 4.1.1.65
   H+ + phosphatidylserine (dioctadecanoyl, n-C18:0) → CO2 + phosphatidylethanolamine (dioctadecanoyl, n-C18:0)  (cytosol)
   Genes: WP_003412128.1 or CBY_RS18675

114. apolipoprotein N acyl transferase, EC 2.3.1.-
   Acetyl-CoA + H2O + 2,3,4,5-Tetrahydrodipicolinate ⇌ N Acetyl L 2 amino 6 oxopimelate + CoA  (cytosol)
   Genes: CBY_RS10385 or dapD [WP_002579746.1]

115. diacylglycerol kinase (n-C12:0), EC 2.7.1.107
   1,2-Diacyl-sn-glycerol (didodecanoyl, n-C12:0) + ATP → ADP + H+ + 1,2-didodecanoyl-sn-glycerol 3-phosphate  (cytosol)
   Genes: WP_003409459.1 or CBY_RS09290

116. diacylglycerol kinase (n-C14:0), EC 2.7.1.107
   1,2-Diacyl-sn-glycerol (ditetradecanoyl, n-C14:0) + ATP → ADP + H+ + 1,2-ditetradecanoyl-sn-glycerol 3-phosphate  (cytosol)
   Genes: CBY_RS09290 or WP_003409459.1

117. diacylglycerol kinase (n-C14:1), EC 2.7.1.107
   1,2-Diacyl-sn-glycerol (ditetradec-7-enoyl, n-C14:1) + ATP → ADP + H+ + 1,2-ditetradec-7-enoyl-sn-glycerol 3-phosphate  (cytosol)
   Genes: CBY_RS09290 or WP_003409459.1

118. diacylglycerol kinase (n-C16:0), EC 2.7.1.107
   1,2-Diacyl-sn-glycerol (dihexadecanoyl, n-C16:0) + ATP → ADP + H+ + 1,2-dihexadecanoyl-sn-glycerol 3-phosphate  (cytosol)
   Genes: WP_003409459.1 or CBY_RS09290

119. diacylglycerol kinase (n-C16:1), EC 2.7.1.107
   1,2-Diacyl-sn-glycerol (dihexadec-9-enoyl, n-C16:1) + ATP → ADP + H+ + 1,2-dihexadec-9-enoyl-sn-glycerol 3-phosphate  (cytosol)
   Genes: WP_003409459.1 or CBY_RS09290

120. diacylglycerol kinase (n-C18:0), EC 2.7.1.107
   1,2-Diacyl-sn-glycerol (dioctadecanoyl, n-C18:0) + ATP → ADP + H+ + 1,2-dioctadecanoyl-sn-glycerol 3-phosphate  (cytosol)
   Genes: CBY_RS09290 or WP_003409459.1

121. diacylglycerol kinase (n-C18:1), EC 2.7.1.107
   1,2-Diacyl-sn-glycerol (dioctadec-11-enoyl, n-C18:1) + ATP → ADP + H+ + 1,2-dioctadec-11-enoyl-sn-glycerol 3-phosphate  (cytosol)
   Genes: WP_003409459.1 or CBY_RS09290

122. Ethanolamine-Phosphate Cytidylyltransferase, EC 2.7.7.14
   (2-Aminoethyl)phosphonate + CTP + H+ → CMP-2-aminoethylphosphonate + Diphosphate  (cytosol)
   Genes: CBY_RS16970

123. Glycerophosphodiester Phosphodiesterase (Glycerophosphocholine), EC 3.1.4.2, 3.1.4.46
   sn-Glycero-3-phosphocholine + H2O → Choline + Glycerol 3-phosphate + H+  (cytosol)
   Genes: CBY_RS20210 or CBY_RS12200 or WP_003409703.1

124. Choline dehydrogenase (NADP)
   Choline + NADP+ ⇌ betaine aldehyde + H+ + NADPH  (cytosol)
   Genes: CBY_RS11550 or WP_003411579.1 or CBY_RS11465 or FF104_RS06745 [WP_003406549.1] or WP_003413319.1

125. anteisoheptadecanoyl-Diacylglycerol kinase, EC 2.7.1.107
   1,2-Dianteisoheptadecanoyl-sn-glycerol + ATP → ADP + H+ + 1,2-dianteisoheptadecanoyl-sn-glycerol 3-phosphate (14-methyl-hexadecanoyl, anteiso-C17)  (cytosol)
   Genes: CBY_RS09290 or WP_003409459.1

126. anteisopentadecanoyl-Diacylglycerol kinase, EC 2.7.1.107
   1,2-Dianteisopentadecanoyl-sn-glycerol + ATP → ADP + H+ + 1,2-dianteisopentadecanoyl-sn-glycerol 3-phosphate (12-methyl-tetradecanoyl, anteiso-C15)  (cytosol)
   Genes: CBY_RS09290 or WP_003409459.1

127. isoheptadecanoyl-Diacylglycerol kinase, EC 2.7.1.107
   1,2-Diisoheptadecanoyl-sn-glycerol + ATP → ADP + H+ + 1,2-diisoheptadecanoyl-sn-glycerol 3-phosphate (15-methyl-hexadecanoyl, iso-C17)  (cytosol)
   Genes: CBY_RS09290 or WP_003409459.1

128. isohexadecanoyl-Diacylglycerol kinase, EC 2.7.1.107
   1,2-Diisohexadecanoyl-sn-glycerol + ATP → ADP + H+ + 1,2-diisohexadecanoyl-sn-glycerol 3-phosphate (14-methyl-pentadecanoyl, iso-C16)  (cytosol)
   Genes: CBY_RS09290 or WP_003409459.1

129. isopentadecanoyl-Diacylglycerol kinase, EC 2.7.1.107
   1,2-Diisopentadecanoyl-sn-glycerol + ATP → ADP + H+ + 1,2-diisopentadecanoyl-sn-glycerol 3-phosphate (13-methyl-tetradecanoyl, iso-C15)  (cytosol)
   Genes: WP_003409459.1 or CBY_RS09290

130. isotetradecanoyl-Diacylglycerol kinase, EC 2.7.1.107
   1,2-Diisotetradecanoyl-sn-glycerol + ATP → ADP + H+ + 1,2-diisotetradecanoyl-sn-glycerol 3-phosphate (12-methyl-tridecanoyl, iso-C14)  (cytosol)
   Genes: CBY_RS09290 or WP_003409459.1

131. Lysolecithin 2,3-acylmutase
   2-Acyl-Sn-Glycero-3-Phosphocholine ⇌ lysophosphatidylcholine  (cytosol)
   Genes: CBY_RS14705 or WP_003410957.1

132. Lysophospholipase L1 (2-acylglycerophosphoethanolamine, n-C12:0), EC 3.1.1.5
   1-Acyl-sn-glycero-3-phosphoethanolamine (n-C12:0) + H2O → laurate + sn-Glycero-3-phosphoethanolamine + H+  (cytosol)
   Genes: (WP_003406216.1 or WP_003410617.1) or (CBY_RS14245 or CBY_RS00260)

133. Glycerophosphodiester phosphodiesterase (Glycerophosphoethanolamine), EC 3.1.4.46
   sn-Glycero-3-phosphoethanolamine + H2O → Ethanolamine + Glycerol 3-phosphate + H+  (cytosol)
   Genes: WP_003409703.1 or CBY_RS12200 or CBY_RS20210

134. Lysophospholipase L1 (2-acylglycerophosphoethanolamine, n-C14:0), EC 3.1.1.5
   1-Acyl-sn-glycero-3-phosphoethanolamine (n-C14:0) + H2O → sn-Glycero-3-phosphoethanolamine + H+ + tetradecanoate (n-C14:0)  (cytosol)
   Genes: (WP_003410617.1 or WP_003406216.1) or (CBY_RS00260 or CBY_RS14245)

135. Lysophospholipase L1 (2-acylglycerophosphoethanolamine, n-C14:1), EC 3.1.1.5
   1-Acyl-sn-glycero-3-phosphoethanolamine (n-C14:1) + H2O → sn-Glycero-3-phosphoethanolamine + H+ + tetradecenoate (n-C14:1)  (cytosol)
   Genes: (WP_003406216.1 or WP_003410617.1) or (CBY_RS14245 or CBY_RS00260)

136. Lysophospholipase L1 (2-acylglycerophosphoethanolamine, n-C16:0), EC 3.1.1.5
   1-Acyl-sn-glycero-3-phosphoethanolamine (n-C16:0) + H2O → sn-Glycero-3-phosphoethanolamine + H+ + Hexadecanoate (n-C16:0)  (cytosol)
   Genes: (WP_003410617.1 or WP_003406216.1) or (CBY_RS14245 or CBY_RS00260)

137. Lysophospholipase L1 (2-acylglycerophosphoethanolamine, n-C16:1), EC 3.1.1.5
   1-Acyl-sn-glycero-3-phosphoethanolamine (n-C16:1) + H2O → sn-Glycero-3-phosphoethanolamine + H+ + Hexadecenoate (n-C16:1)  (cytosol)
   Genes: (WP_003410617.1 or WP_003406216.1) or (CBY_RS00260 or CBY_RS14245)

138. Lysophospholipase L1 (2-acylglycerophosphoethanolamine, n-C18:0), EC 3.1.1.5
   1-Acyl-sn-glycero-3-phosphoethanolamine (n-C18:0) + H2O → sn-Glycero-3-phosphoethanolamine + H+ + octadecanoate (n-C18:0)  (cytosol)
   Genes: (WP_003410617.1 or WP_003406216.1) or (CBY_RS00260 or CBY_RS14245)

139. Lysophospholipase L1 (2-acylglycerophosphoethanolamine, n-C18:1), EC 3.1.1.5
   1-Acyl-sn-glycero-3-phosphoethanolamine (n-C18:1) + H2O → sn-Glycero-3-phosphoethanolamine + H+ + octadecenoate (n-C18:1)  (cytosol)
   Genes: (WP_003406216.1 or WP_003410617.1) or (CBY_RS00260 or CBY_RS14245)

140. Lysophospholipase L1 (2-acylglycerophosphoglycerol, n-C12:0), EC 3.1.1.5
   1-Acyl-sn-glycero-3-phosphoglycerol (n-C12:0) + H2O → laurate + Glycerophosphoglycerol + H+  (cytosol)
   Genes: (WP_003410617.1 or WP_003406216.1) or (CBY_RS14245 or CBY_RS00260)

141. Glycerophosphodiester phosphodiesterase (Glycerophosphoglycerol), EC 3.1.4.46
   Glycerophosphoglycerol + H2O → Glycerol 3-phosphate + Glycerol + H+  (cytosol)
   Genes: CBY_RS20210 or CBY_RS12200 or WP_003409703.1

142. Lysophospholipase L1 (2-acylglycerophosphoglycerol, n-C14:0), EC 3.1.1.5
   1-Acyl-sn-glycero-3-phosphoglycerol (n-C14:0) + H2O → Glycerophosphoglycerol + H+ + tetradecanoate (n-C14:0)  (cytosol)
   Genes: (WP_003406216.1 or WP_003410617.1) or (CBY_RS00260 or CBY_RS14245)

143. Lysophospholipase L1 (2-acylglycerophosphoglycerol, n-C14:1), EC 3.1.1.5
   1-Acyl-sn-glycero-3-phosphoglycerol (n-C14:1) + H2O → Glycerophosphoglycerol + H+ + tetradecenoate (n-C14:1)  (cytosol)
   Genes: (WP_003406216.1 or WP_003410617.1) or (CBY_RS14245 or CBY_RS00260)

144. Lysophospholipase L1 (2-acylglycerophosphoglycerol, n-C16:0), EC 3.1.1.5
   1-Acyl-sn-glycero-3-phosphoglycerol (n-C16:0) + H2O → Glycerophosphoglycerol + H+ + Hexadecanoate (n-C16:0)  (cytosol)
   Genes: (WP_003406216.1 or WP_003410617.1) or (CBY_RS00260 or CBY_RS14245)

145. Lysophospholipase L1 (2-acylglycerophosphoglycerol, n-C16:1), EC 3.1.1.5
   1-Acyl-sn-glycero-3-phosphoglycerol (n-C16:1) + H2O → Glycerophosphoglycerol + H+ + Hexadecenoate (n-C16:1)  (cytosol)
   Genes: (WP_003406216.1 or WP_003410617.1) or (CBY_RS00260 or CBY_RS14245)

146. Lysophospholipase L1 (2-acylglycerophosphoglycerol, n-C18:0), EC 3.1.1.5
   1-Acyl-sn-glycero-3-phosphoglycerol (n-C18:0) + H2O → Glycerophosphoglycerol + H+ + octadecanoate (n-C18:0)  (cytosol)
   Genes: (WP_003410617.1 or WP_003406216.1) or (CBY_RS00260 or CBY_RS14245)

147. Lysophospholipase L1 (2-acylglycerophosphoglycerol, n-C18:1), EC 3.1.1.5
   1-Acyl-sn-glycero-3-phosphoglycerol (n-C18:1) + H2O → Glycerophosphoglycerol + H+ + octadecenoate (n-C18:1)  (cytosol)
   Genes: (WP_003406216.1 or WP_003410617.1) or (CBY_RS14245 or CBY_RS00260)

148. Lysophospholipase L2 (2-acylglycerophosphotidate, n-C12:0), EC 3.1.1.5
   2-dodecanoyl-sn-glycerol 3-phosphate + H2O → laurate + Glycerol 3-phosphate + 2 H+  (cytosol)
   Genes: (WP_003406216.1 or WP_003410617.1) or (CBY_RS14245 or CBY_RS00260)

149. Lysophospholipase L2 (2-acylglycerophosphotidate, n-C14:0), EC 3.1.1.5
   2-tetradecanoyl-sn-glycerol 3-phosphate + H2O → Glycerol 3-phosphate + 2 H+ + tetradecanoate (n-C14:0)  (cytosol)
   Genes: (WP_003406216.1 or WP_003410617.1) or (CBY_RS00260 or CBY_RS14245)

150. Lysophospholipase L2 (2-acylglycerophosphotidate, n-C14:1), EC 3.1.1.5
   2-tetradec-7-enoyl-sn-glycerol 3-phosphate + H2O → Glycerol 3-phosphate + 2 H+ + tetradecenoate (n-C14:1)  (cytosol)
   Genes: (WP_003406216.1 or WP_003410617.1) or (CBY_RS00260 or CBY_RS14245)

151. Lysophospholipase L2 (2-acylglycerophosphotidate, n-C16:0), EC 3.1.1.5
   2-hexadecanoyl-sn-glycerol 3-phosphate + H2O → Glycerol 3-phosphate + 2 H+ + Hexadecanoate (n-C16:0)  (cytosol)
   Genes: (WP_003406216.1 or WP_003410617.1) or (CBY_RS14245 or CBY_RS00260)

152. Lysophospholipase L2 (2-acylglycerophosphotidate, n-C16:1), EC 3.1.1.5
   2-hexadec-9-enoyl-sn-glycerol 3-phosphate + H2O → Glycerol 3-phosphate + 2 H+ + Hexadecenoate (n-C16:1)  (cytosol)
   Genes: (WP_003410617.1 or WP_003406216.1) or (CBY_RS14245 or CBY_RS00260)

153. Lysophospholipase L2 (2-acylglycerophosphotidate, n-C18:0), EC 3.1.1.5
   2-octadecanoyl-sn-glycerol 3-phosphate + H2O → Glycerol 3-phosphate + 2 H+ + octadecanoate (n-C18:0)  (cytosol)
   Genes: (WP_003406216.1 or WP_003410617.1) or (CBY_RS00260 or CBY_RS14245)

154. Lysophospholipase L2 (2-acylglycerophosphotidate, n-C18:1), EC 3.1.1.5
   2-octadec-11-enoyl-sn-glycerol 3-phosphate + H2O → Glycerol 3-phosphate + 2 H+ + octadecenoate (n-C18:1)  (cytosol)
   Genes: (WP_003410617.1 or WP_003406216.1) or (CBY_RS14245 or CBY_RS00260)

155. Lysophospholipase L2 (2-acylglycerophosphoethanolamine, n-C12:0), EC 3.1.1.5
   2-Acyl-sn-glycero-3-phosphoethanolamine (n-C12:0) + H2O → laurate + sn-Glycero-3-phosphoethanolamine + H+  (cytosol)
   Genes: (WP_003410617.1 or WP_003406216.1) or (CBY_RS00260 or CBY_RS14245)

156. Lysophospholipase L2 (2-acylglycerophosphoethanolamine, n-C14:0), EC 3.1.1.5
   2-Acyl-sn-glycero-3-phosphoethanolamine (n-C14:0) + H2O → sn-Glycero-3-phosphoethanolamine + H+ + tetradecanoate (n-C14:0)  (cytosol)
   Genes: (WP_003410617.1 or WP_003406216.1) or (CBY_RS14245 or CBY_RS00260)

157. Lysophospholipase L2 (2-acylglycerophosphoethanolamine, n-C14:1), EC 3.1.1.5
   2-Acyl-sn-glycero-3-phosphoethanolamine (n-C14:1) + H2O → sn-Glycero-3-phosphoethanolamine + H+ + tetradecenoate (n-C14:1)  (cytosol)
   Genes: (WP_003410617.1 or WP_003406216.1) or (CBY_RS14245 or CBY_RS00260)

158. Lysophospholipase L2 (2-acylglycerophosphoethanolamine, n-C16:0), EC 3.1.1.5
   2-Acyl-sn-glycero-3-phosphoethanolamine (n-C16:0) + H2O → sn-Glycero-3-phosphoethanolamine + H+ + Hexadecanoate (n-C16:0)  (cytosol)
   Genes: (WP_003410617.1 or WP_003406216.1) or (CBY_RS00260 or CBY_RS14245)

159. Lysophospholipase L2 (2-acylglycerophosphoethanolamine, n-C16:1), EC 3.1.1.5
   2-Acyl-sn-glycero-3-phosphoethanolamine (n-C16:1) + H2O → sn-Glycero-3-phosphoethanolamine + H+ + Hexadecenoate (n-C16:1)  (cytosol)
   Genes: (WP_003406216.1 or WP_003410617.1) or (CBY_RS14245 or CBY_RS00260)

160. Lysophospholipase L2 (2-acylglycerophosphoethanolamine, n-C18:0), EC 3.1.1.5
   2-Acyl-sn-glycero-3-phosphoethanolamine (n-C18:0) + H2O → sn-Glycero-3-phosphoethanolamine + H+ + octadecanoate (n-C18:0)  (cytosol)
   Genes: (WP_003410617.1 or WP_003406216.1) or (CBY_RS00260 or CBY_RS14245)

161. Lysophospholipase L2 (2-acylglycerophosphoethanolamine, n-C18:1), EC 3.1.1.5
   2-Acyl-sn-glycero-3-phosphoethanolamine (n-C18:1) + H2O → sn-Glycero-3-phosphoethanolamine + H+ + octadecenoate (n-C18:1)  (cytosol)
   Genes: (WP_003406216.1 or WP_003410617.1) or (CBY_RS14245 or CBY_RS00260)

162. Lysophospholipase L2 (2-acylglycerophosphoglycerol, n-C12:0), EC 3.1.1.5
   2-Acyl-sn-glycero-3-phosphoglycerol (n-C12:0) + H2O → laurate + Glycerophosphoglycerol + H+  (cytosol)
   Genes: (WP_003406216.1 or WP_003410617.1) or (CBY_RS14245 or CBY_RS00260)

163. Lysophospholipase L2 (2-acylglycerophosphoglycerol, n-C14:0), EC 3.1.1.5
   2-Acyl-sn-glycero-3-phosphoglycerol (n-C14:0) + H2O → Glycerophosphoglycerol + H+ + tetradecanoate (n-C14:0)  (cytosol)
   Genes: (WP_003410617.1 or WP_003406216.1) or (CBY_RS14245 or CBY_RS00260)

164. Lysophospholipase L2 (2-acylglycerophosphoglycerol, n-C14:1), EC 3.1.1.5
   2-Acyl-sn-glycero-3-phosphoglycerol (n-C14:1) + H2O → Glycerophosphoglycerol + H+ + tetradecenoate (n-C14:1)  (cytosol)
   Genes: (WP_003410617.1 or WP_003406216.1) or (CBY_RS14245 or CBY_RS00260)

165. Lysophospholipase L2 (2-acylglycerophosphoglycerol, n-C16:0), EC 3.1.1.5
   2-Acyl-sn-glycero-3-phosphoglycerol (n-C16:0) + H2O → Glycerophosphoglycerol + H+ + Hexadecanoate (n-C16:0)  (cytosol)
   Genes: (WP_003406216.1 or WP_003410617.1) or (CBY_RS00260 or CBY_RS14245)

166. Lysophospholipase L2 (2-acylglycerophosphoglycerol, n-C16:1), EC 3.1.1.5
   2-Acyl-sn-glycero-3-phosphoglycerol (n-C16:1) + H2O → Glycerophosphoglycerol + H+ + Hexadecenoate (n-C16:1)  (cytosol)
   Genes: (WP_003410617.1 or WP_003406216.1) or (CBY_RS00260 or CBY_RS14245)

167. Lysophospholipase L2 (2-acylglycerophosphoglycerol, n-C18:0), EC 3.1.1.5
   2-Acyl-sn-glycero-3-phosphoglycerol (n-C18:0) + H2O → Glycerophosphoglycerol + H+ + octadecanoate (n-C18:0)  (cytosol)
   Genes: (WP_003410617.1 or WP_003406216.1) or (CBY_RS14245 or CBY_RS00260)

168. Lysophospholipase L2 (2-acylglycerophosphoglycerol, n-C18:1), EC 3.1.1.5
   2-Acyl-sn-glycero-3-phosphoglycerol (n-C18:1) + H2O → Glycerophosphoglycerol + H+ + octadecenoate (n-C18:1)  (cytosol)
   Genes: (WP_003406216.1 or WP_003410617.1) or (CBY_RS00260 or CBY_RS14245)

169. CTP:N-methylethanolamine-phosphate cytidylyltransferase
   N-methylethanolaminium phosphate(1-) + CTP + H+ ⇌ CDP-N-methylethanolamine + Diphosphate  (cytosol)
   Genes: ispD [WP_002582597.1] or CBY_RS17940

170. Phosphoethanolamine Cytidyltransferase, EC 2.7.7.14
   CTP + O-phosphonatoethanaminium(1-) + H+ → CDP-ethanolamine(1-) + Diphosphate  (cytosol)
   Genes: CBY_RS16970

171. Alkyl Acylglycerol Phosphoethanolamine Transferase
   1-alkyl 2-acylglycerol + CDP-ethanolamine(1-) + H+ → 1-alkyl 2-acylglycerol 3-phosphoethanolamine + CMP + H2O  (cytosol)
   Genes: WP_002580591.1 or CBY_RS07755

172. phosphatidylglycerol phosphate phosphatase (n-C14:0), EC 3.1.3.27
   H2O + Phosphatidylglycerophosphate (didodecanoyl, n-C12:0) → Phosphatidylglycerol (didodecanoyl, n-C12:0) + phosphate  (cytosol)
   Genes: CBY_RS16795

173. phosphatidylglycerol phosphate phosphatase (n-C14:0), EC 3.1.3.27
   H2O + Phosphatidylglycerophosphate (ditetradecanoyl, n-C14:0) → Phosphatidylglycerol (ditetradecanoyl, n-C14:0) + phosphate  (cytosol)
   Genes: CBY_RS16795

174. phosphatidylglycerol phosphate phosphatase (n-C14:1), EC 3.1.3.27
   H2O + Phosphatidylglycerophosphate (ditetradec-7-enoyl, n-C14:1) → Phosphatidylglycerol (ditetradec-7-enoyl, n-C14:1) + phosphate  (cytosol)
   Genes: CBY_RS16795

175. phosphatidylglycerol phosphate phosphatase (n-C16:0), EC 3.1.3.27
   H2O + Phosphatidylglycerophosphate (dihexadecanoyl, n-C16:0) → Phosphatidylglycerol (dihexadecanoyl, n-C16:0) + phosphate  (cytosol)
   Genes: CBY_RS16795

176. phosphatidylglycerol phosphate phosphatase (n-C16:1), EC 3.1.3.27
   H2O + Phosphatidylglycerophosphate (dihexadec-9-enoyl, n-C16:1) → Phosphatidylglycerol (dihexadec-9-enoyl, n-C16:1) + phosphate  (cytosol)
   Genes: CBY_RS16795

177. phosphatidylglycerol phosphate phosphatase (n-C18:1), EC 3.1.3.27
   H2O + Phosphatidylglycerophosphate (dioctadec-11-enoyl, n-C18:1) → Phosphatidylglycerol (dioctadec-11-enoyl, n-C18:1) + phosphate  (cytosol)
   Genes: CBY_RS16795

178. anteisopentadecanoyl-Phosphatidylglycerophosphate phosphohydrolase, EC 3.1.3.27
   H2O + Phosphatidylglycerophosphate (12-methyl-tetradecanoyl, anteiso-C15) → Phosphatidylglycerol (12-methyl-tetradecanoyl, anteiso-C15) + phosphate  (cytosol)
   Genes: CBY_RS16795

179. isotetradecanoyl-Phosphatidylglycerophosphate phosphohydrolase, EC 3.1.3.27
   H2O + Phosphatidylglycerophosphate (12-methyltridecanoyl, iso-C14) → Phosphatidylglycerol (12-methyltridecanoyl, iso-C14) + phosphate  (cytosol)
   Genes: CBY_RS16795

180. isopentadecanoyl-Phosphatidylglycerophosphate phosphohydrolase, EC 3.1.3.27
   H2O + Phosphatidylglycerophosphate (13-methyltetradecanoyl, iso-C15) → Phosphatidylglycerol (13-methyltetradecanoyl, iso-C15) + phosphate  (cytosol)
   Genes: CBY_RS16795

181. isohexadecanoyl-Phosphatidylglycerophosphate phosphohydrolase, EC 3.1.3.27
   H2O + Phosphatidylglycerophosphate (14-methylpentadecanoyl, iso-C16) → Phosphatidylglycerol (14-methylpentadecanoyl, iso-C16) + phosphate  (cytosol)
   Genes: CBY_RS16795

Subsystem: Glycerophospholipid metabolism